One subsystem of Gut microbiome atlas model msp_0172, a genome-scale metabolic model of Ruthenibacterium lactatiformans (metagenomic species pangenome msp_0172): 7 reactions.
The model file names no subsystems; reactions are grouped by the subsystem or pathway that their identifiers have in BiGG, VMH, KEGG or MetaCyc, so a group may be only a fragment of its pathway.

1. Glutathione:hydrogen-peroxide oxidoreductase, EC 1.11.1.9
   H2O2 + 2 GSH => 2 H2O + Oxidized glutathione  (cytosol)

2. glutathione hydralase (periplasmic), EC 2.3.2.2, 3.4.11.4
   H2O + GSH <=> L-Glutamate + Cys-Gly  (cytosol)

3. membrane alanyl aminopeptidase, EC 3.4.11.2, 3.4.11.1, 3.4.11.23, 3.4.13.3
   H2O + Cys-Gly <=> Glycine + L-Cysteine  (cytosol)

4. (5-L-Glutamyl)-L-amino-acid 5-glutamyltransferase (cyclizing), EC 2.3.2.4
   gamma-Glutamylcysteine => L-Cysteine + 5-Oxoproline  (cytosol)

5. (5-L-Glutamyl)-L-amino-acid 5-glutamyltransferase (cyclizing), EC 2.3.2.4
   (5-L-Glutamyl)-L-amino acid => 5-Oxoproline + L-Amino acid  (cytosol)

6. 2'-deoxyribonucleoside-diphosphate:tryparedoxin-disulfide, EC 1.17.4.1
   H2O + 2'-Deoxyribonucleoside diphosphate + Tryparedoxin disulfide => 2 H+ + Ribonucleoside diphosphate + Tryparedoxin  (cytosol)

7. 2'-deoxyribonucleoside-diphosphate:trypanothione-disulfide, EC 1.17.4.1
   TSH + Ribonucleoside diphosphate => H2O + TSST + 2'-Deoxyribonucleoside diphosphate  (cytosol)

Subsystem: Glutathione metabolism